One subsystem of filtered-Reactions.tbl (DriesClose/Validation-PaRMMoSaHN), a genome-scale metabolic model of an organism or community that the file does not name: 7 reactions and 3 genes.

1. L-Cysteine hydrogen-sulfide-lyase (deaminating; pyruvate-forming), EC 4.4.1.1, 4.2.1.15
   H2O + L-Cysteine → H+ + Pyruvate + NH3 + H2S  (cytosol)
   Genes: KDHFCO_00490 or KDHFCO_09215 or KDHFCO_11355

2. L-Cystine L-Cysteine-lyase (deaminating), EC 4.4.1.1, 4.2.1.15
   H2O + L-Cystine ⇌ Pyruvate + NH3 + Thiocysteine  (cytosol)
   Genes: KDHFCO_00490 or KDHFCO_09215 or KDHFCO_11355

3. Cystathionine L-homocysteine-lyase (deaminating), EC 4.4.1.13, 4.4.1.6, 4.4.1.8
   H2O + Cystathionine → Pyruvate + NH3 + Homocysteine  (cytosol)
   Genes: KDHFCO_00490 or KDHFCO_09215

4. Selenocystathionine L-homocysteine-lyase (deaminating), EC 4.4.1.13, 4.4.1.6, 4.4.1.8
   H2O + Selenocystathionine → Pyruvate + NH3 + Selenohomocysteine  (cytosol)
   Genes: KDHFCO_00490 or KDHFCO_09215

5. S-Alkyl-L-cysteine alkylthiol-lyase (deaminating), EC 4.4.1.13, 4.4.1.6, 4.4.1.8
   H2O + H+ + S-Alkyl-L-cysteine → Pyruvate + NH3 + Alkyl thiol  (cytosol)
   Genes: KDHFCO_00490 or KDHFCO_09215

6. RS-CH2-CH(NH3+)COO- thiol-lyase (deaminating), EC 4.4.1.13, 4.4.1.6, 4.4.1.8
   H2O + H+ + S-Aryl-L-cysteine → Pyruvate + NH3 + RSH  (cytosol)
   Genes: KDHFCO_00490 or KDHFCO_09215

7. L-cystathionine L-homocysteine-lyase (deaminating; pyruvate-forming), EC 4.4.1.13, 4.4.1.6, 4.4.1.8
   H2O + (2R)-2-azaniumyl-4-{[(2R)-2-azaniumyl-2-carboxylatoethyl]sulfanyl}butanoate → Pyruvate + NH3 + Homocysteine  (cytosol)
   Genes: KDHFCO_00490 or KDHFCO_09215

Genes: KDHFCO_00490, KDHFCO_09215, KDHFCO_11355

Subsystem: glucosinolate biosynthesis from trihomomethionine